Biosynthesis of secondary metabolites - Capnocytophaga haemolytica (part 1 of 2)
KEGG pathway chg01110
Organism: Capnocytophaga haemolytica (Prokaryotes > Bacteria > Bacteroidota > Capnocytophaga)
Derived from the reference map by orthology, which does not show that the pathway is active here.
Class: Pathway map

## Heme biosynthesis, plants and bacteria, glutamate => heme (module M00121, complete in this genome)
Step 1: L-Glutamate <=> L-Glutamyl-tRNA(Glu). tRNA(Glu) + L-Glutamate + ATP <=> L-Glutamyl-tRNA(Glu) + Diphosphate + AMP (R05578, EC 6.1.1.17). Catalysed by glutamyl-tRNA synthetase: AXF12_07230.
Step 2: L-Glutamyl-tRNA(Glu) <=> (S)-4-Amino-5-oxopentanoate. L-Glutamyl-tRNA(Glu) + NADPH + H+ <=> (S)-4-Amino-5-oxopentanoate + tRNA(Glu) + NADP+ (R04109, EC 1.2.1.70). Catalysed by glutamyl-tRNA reductase: AXF12_00160.
Step 3: (S)-4-Amino-5-oxopentanoate <=> 5-Aminolevulinate. 5-Aminolevulinate <=> (S)-4-Amino-5-oxopentanoate (R02272, EC 5.4.3.8). Catalysed by glutamate-1-semialdehyde 2,1-aminomutase: AXF12_02790.
Step 4: 5-Aminolevulinate <=> Porphobilinogen. 2 5-Aminolevulinate <=> Porphobilinogen + 2 H2O (R00036, EC 4.2.1.24). Catalysed by porphobilinogen synthase: AXF12_03065.
Step 5: Porphobilinogen <=> Hydroxymethylbilane. 4 Porphobilinogen + H2O <=> Hydroxymethylbilane + 4 Ammonia (R00084, EC 2.5.1.61). Catalysed by hydroxymethylbilane synthase: AXF12_00165.
Step 6: Hydroxymethylbilane <=> Uroporphyrinogen III. Hydroxymethylbilane <=> Uroporphyrinogen III + H2O (R03165, EC 4.2.1.75). Catalysed by uroporphyrinogen-III synthase: AXF12_00045, AXF12_04145.
Step 7: Uroporphyrinogen III <=> Coproporphyrinogen III. Uroporphyrinogen III <=> Coproporphyrinogen III + 4 CO2 (R03197, EC 4.1.1.37). Catalysed by uroporphyrinogen decarboxylase: hemE (AXF12_08375).
Step 8: Coproporphyrinogen III <=> Protoporphyrinogen IX. Coproporphyrinogen III + 2 S-Adenosyl-L-methionine <=> Protoporphyrinogen IX + 2 CO2 + 2 L-Methionine + 2 5'-Deoxyadenosine (R06895, EC 1.3.98.3). Catalysed by oxygen-independent coproporphyrinogen III oxidase: AXF12_11095.
Step 9: Protoporphyrinogen IX => Protoporphyrin. Protoporphyrinogen IX + 3 Acceptor <=> Protoporphyrin + 3 Reduced acceptor (R12605, EC 1.3.99.-). Catalysed by protoporphyrinogen IX oxidase: AXF12_04905.
Step 10: Protoporphyrin <=> Heme. Protoporphyrin + Fe2+ <=> Heme + 2 H+ (R00310, EC 4.98.1.1). Catalysed by protoporphyrin/coproporphyrin ferrochelatase: AXF12_04900.

## Threonine biosynthesis, aspartate => homoserine => threonine (module M00018, complete in this genome)
Step 1: L-Aspartate <=> 4-Phospho-L-aspartate. ATP + L-Aspartate <=> ADP + 4-Phospho-L-aspartate (R00480, EC 2.7.2.4). Catalysed by aspartate kinase: AXF12_04670; bifunctional aspartokinase / homoserine dehydrogenase 1: AXF12_04445, AXF12_07095.
Step 2: 4-Phospho-L-aspartate <=> L-Aspartate 4-semialdehyde. L-Aspartate 4-semialdehyde + Orthophosphate + NADP+ <=> 4-Phospho-L-aspartate + NADPH + H+ (R02291, EC 1.2.1.11). Catalysed by aspartate-semialdehyde dehydrogenase: AXF12_08530.
Step 3: L-Aspartate 4-semialdehyde <=> L-Homoserine. L-Homoserine + NAD+ <=> L-Aspartate 4-semialdehyde + NADH + H+ (R01773, EC 1.1.1.3). Catalysed by bifunctional aspartokinase / homoserine dehydrogenase 1: AXF12_04445, AXF12_07095. Alternatively: L-Homoserine + NADP+ <=> L-Aspartate 4-semialdehyde + NADPH + H+ (R01775, EC 1.1.1.3). Catalysed by bifunctional aspartokinase / homoserine dehydrogenase 1: AXF12_04445, AXF12_07095.
Step 4: L-Homoserine <=> O-Phospho-L-homoserine. ATP + L-Homoserine <=> ADP + O-Phospho-L-homoserine (R01771, EC 2.7.1.39). Catalysed by homoserine kinase: AXF12_08550.
Step 5: O-Phospho-L-homoserine <=> L-Threonine. O-Phospho-L-homoserine + H2O <=> L-Threonine + Orthophosphate (R01466, EC 4.2.3.1). Catalysed by threonine synthase: AXF12_05225.

## dTDP-L-Rha biosynthesis, Glc-1P => dTDP-L-Rha (module M00793, complete in this genome)
Step 1: D-Glucose 1-phosphate <=> dTDP-glucose. dTTP + D-Glucose 1-phosphate <=> Diphosphate + dTDP-glucose (R02328, EC 2.7.7.24). Catalysed by glucose-1-phosphate thymidylyltransferase: AXF12_02430.
Step 2: dTDP-glucose <=> dTDP-4-oxo-6-deoxy-D-glucose. dTDP-glucose <=> dTDP-4-oxo-6-deoxy-D-glucose + H2O (R06513, EC 4.2.1.46). Catalysed by dTDP-glucose 4,6-dehydratase: AXF12_09460.
Step 3: dTDP-4-oxo-6-deoxy-D-glucose <=> dTDP-4-dehydro-beta-L-rhamnose (R06514, EC 5.1.3.13). Catalysed by dTDP-4-dehydrorhamnose 3,5-epimerase: AXF12_00855.
Step 4: dTDP-4-dehydro-beta-L-rhamnose <=> dTDP-L-rhamnose. dTDP-L-rhamnose + NADP+ <=> dTDP-4-dehydro-beta-L-rhamnose + NADPH + H+ (R02777, EC 1.1.1.133). Catalysed by dTDP-4-dehydrorhamnose reductase: AXF12_02415.

## C10-C20 isoprenoid biosynthesis, bacteria (module M00364, complete in this genome)
Step 1: Dimethylallyl diphosphate + Isopentenyl diphosphate <=> Geranyl diphosphate. Dimethylallyl diphosphate + Isopentenyl diphosphate <=> Diphosphate + Geranyl diphosphate (R01658, EC 2.5.1.1). Catalysed by geranylgeranyl diphosphate synthase, type II: AXF12_09475.
Step 2: Geranyl diphosphate + Isopentenyl diphosphate <=> trans,trans-Farnesyl diphosphate. Geranyl diphosphate + Isopentenyl diphosphate <=> Diphosphate + trans,trans-Farnesyl diphosphate (R02003, EC 2.5.1.10). Catalysed by geranylgeranyl diphosphate synthase, type II: AXF12_09475.
Step 3: trans,trans-Farnesyl diphosphate + Isopentenyl diphosphate <=> Geranylgeranyl diphosphate. trans,trans-Farnesyl diphosphate + Isopentenyl diphosphate <=> Diphosphate + Geranylgeranyl diphosphate (R02061, EC 2.5.1.29). Catalysed by geranylgeranyl diphosphate synthase, type II: AXF12_09475.

## Cysteine biosynthesis, serine => cysteine (module M00021, complete in this genome)
Step 1: L-Serine <=> O-Acetyl-L-serine. L-Serine + Acetyl-CoA <=> O-Acetyl-L-serine + CoA (R00586, EC 2.3.1.30). Catalysed by serine O-acetyltransferase: AXF12_07225.
Step 2: O-Acetyl-L-serine + Hydrogen sulfide <=> L-Cysteine. O-Acetyl-L-serine + Hydrogen sulfide <=> L-Cysteine + Acetate (R00897, EC 2.5.1.47). Catalysed by cysteine synthase: AXF12_07220.

## Riboflavin biosynthesis, plants and bacteria, GTP => riboflavin/FMN/FAD (module M00125, partly present)
Step 1: GTP <=> 2,5-Diamino-6-(5-phospho-D-ribosylamino)pyrimidin-4(3H)-one. GTP + 4 H2O <=> Formate + 2,5-Diamino-6-(5-phospho-D-ribosylamino)pyrimidin-4(3H)-one + 2 Orthophosphate (R00425, EC 3.5.4.25). Catalysed by 3,4-dihydroxy 2-butanone 4-phosphate synthase / GTP cyclohydrolase II: AXF12_06800.
Step 2: 2,5-Diamino-6-(5-phospho-D-ribosylamino)pyrimidin-4(3H)-one <=> 5-Amino-6-(5'-phosphoribosylamino)uracil. 2,5-Diamino-6-(5-phospho-D-ribosylamino)pyrimidin-4(3H)-one + H2O <=> 5-Amino-6-(5'-phosphoribosylamino)uracil + Ammonia (R03459, EC 3.5.4.26). Catalysed by diaminohydroxyphosphoribosylaminopyrimidine deaminase / 5-amino-6-(5-phosphoribosylamino)uracil reductase: AXF12_11670.
Step 3: 5-Amino-6-(5'-phosphoribosylamino)uracil <=> 5-Amino-6-(5'-phospho-D-ribitylamino)uracil. 5-Amino-6-(5'-phospho-D-ribitylamino)uracil + NADP+ <=> 5-Amino-6-(5'-phosphoribosylamino)uracil + NADPH + H+ (R03458, EC 1.1.1.193). Catalysed by diaminohydroxyphosphoribosylaminopyrimidine deaminase / 5-amino-6-(5-phosphoribosylamino)uracil reductase: AXF12_11670.
Step 4: 5-Amino-6-(5'-phospho-D-ribitylamino)uracil <=> 5-Amino-6-(1-D-ribitylamino)uracil. Reaction R07280. No gene is listed for this step.
Step 5: New starting compound: D-Ribulose 5-phosphate <=> L-3,4-Dihydroxybutan-2-one 4-phosphate. D-Ribulose 5-phosphate <=> L-3,4-Dihydroxybutan-2-one 4-phosphate + Formate (R07281, EC 4.1.99.12). Catalysed by 3,4-dihydroxy 2-butanone 4-phosphate synthase / GTP cyclohydrolase II: AXF12_06800.
Step 6: 5-Amino-6-(1-D-ribitylamino)uracil + L-3,4-Dihydroxybutan-2-one 4-phosphate <=> 6,7-Dimethyl-8-(D-ribityl)lumazine. 5-Amino-6-(1-D-ribitylamino)uracil + L-3,4-Dihydroxybutan-2-one 4-phosphate <=> 6,7-Dimethyl-8-(D-ribityl)lumazine + 2 H2O + Orthophosphate (R04457, EC 2.5.1.78). Catalysed by 6,7-dimethyl-8-ribityllumazine synthase: AXF12_03135.
Step 7: 6,7-Dimethyl-8-(D-ribityl)lumazine <=> Riboflavin. 2 6,7-Dimethyl-8-(D-ribityl)lumazine <=> Riboflavin + 5-Amino-6-(1-D-ribitylamino)uracil (R00066, EC 2.5.1.9). Catalysed by riboflavin synthase: AXF12_02485.
Step 8: Riboflavin <=> FMN. ATP + Riboflavin <=> ADP + FMN (R00549, EC 2.7.1.26). Catalysed by riboflavin kinase / FMN adenylyltransferase: AXF12_06645.
Step 9: FMN <=> FAD. ATP + FMN <=> Diphosphate + FAD (R00161, EC 2.7.7.2). Catalysed by riboflavin kinase / FMN adenylyltransferase: AXF12_06645.

## Lysine biosynthesis, DAP aminotransferase pathway, aspartate => lysine (module M00527, partly present)
Step 1: L-Aspartate <=> 4-Phospho-L-aspartate. Reaction R00480 (AXF12_04670, AXF12_04445, AXF12_07095), as in step 1 of module M00018.
Step 2: 4-Phospho-L-aspartate <=> L-Aspartate 4-semialdehyde. Reaction R02291 (AXF12_08530), as in step 2 of module M00018.
Step 3: L-Aspartate 4-semialdehyde <=> (2S,4S)-4-Hydroxy-2,3,4,5-tetrahydrodipicolinate. L-Aspartate 4-semialdehyde + Pyruvate <=> (2S,4S)-4-Hydroxy-2,3,4,5-tetrahydrodipicolinate + H2O (R10147, EC 4.3.3.7). Catalysed by 4-hydroxy-tetrahydrodipicolinate synthase: AXF12_08940.
Step 4: (2S,4S)-4-Hydroxy-2,3,4,5-tetrahydrodipicolinate <=> 2,3,4,5-Tetrahydrodipicolinate. 2,3,4,5-Tetrahydrodipicolinate + NAD+ + H2O <=> (2S,4S)-4-Hydroxy-2,3,4,5-tetrahydrodipicolinate + NADH + H+ (R04198, EC 1.17.1.8). Catalysed by 4-hydroxy-tetrahydrodipicolinate reductase: AXF12_09225. Alternatively: 2,3,4,5-Tetrahydrodipicolinate + NADP+ + H2O <=> (2S,4S)-4-Hydroxy-2,3,4,5-tetrahydrodipicolinate + NADPH + H+ (R04199, EC 1.17.1.8). Catalysed by 4-hydroxy-tetrahydrodipicolinate reductase: AXF12_09225.
Step 5: 2,3,4,5-Tetrahydrodipicolinate <=> LL-2,6-Diaminoheptanedioate. Reaction R07613. No gene is listed for this step.
Step 6: LL-2,6-Diaminoheptanedioate <=> meso-2,6-Diaminoheptanedioate (R02735, EC 5.1.1.7). Catalysed by diaminopimelate epimerase: AXF12_05595.
Step 7: meso-2,6-Diaminoheptanedioate <=> L-Lysine. meso-2,6-Diaminoheptanedioate <=> L-Lysine + CO2 (R00451, EC 4.1.1.20). Catalysed by diaminopimelate decarboxylase: AXF12_08480.

## Menaquinone biosynthesis, chorismate (+ polyprenyl-PP) => menaquinol (module M00116, partly present)
Step 1: Chorismate <=> Isochorismate (R01717, EC 5.4.4.2). Catalysed by isochorismate synthase: AXF12_07480.
Step 2: Isochorismate <=> 2-Succinyl-5-enolpyruvyl-6-hydroxy-3-cyclohexene-1-carboxylate. Isochorismate + 2-Oxoglutarate <=> 2-Succinyl-5-enolpyruvyl-6-hydroxy-3-cyclohexene-1-carboxylate + CO2 (R08165, EC 2.2.1.9). Catalysed by 2-succinyl-5-enolpyruvyl-6-hydroxy-3-cyclohexene-1-carboxylate synthase: AXF12_08195.
Step 3: 2-Succinyl-5-enolpyruvyl-6-hydroxy-3-cyclohexene-1-carboxylate <=> (1R,6R)-6-Hydroxy-2-succinylcyclohexa-2,4-diene-1-carboxylate. Reaction R08166. No gene is listed for this step.
Step 4: (1R,6R)-6-Hydroxy-2-succinylcyclohexa-2,4-diene-1-carboxylate <=> 2-Succinylbenzoate. Reaction R04031. No gene is listed for this step.
Step 5: 2-Succinylbenzoate <=> 2-Succinylbenzoyl-CoA. ATP + 2-Succinylbenzoate + CoA <=> AMP + Diphosphate + 2-Succinylbenzoyl-CoA (R04030, EC 6.2.1.26). Catalysed by o-succinylbenzoate---CoA ligase: AXF12_05430.
Step 6: 2-Succinylbenzoyl-CoA <=> 1,4-Dihydroxy-2-naphthoyl-CoA. 2-Succinylbenzoyl-CoA <=> 1,4-Dihydroxy-2-naphthoyl-CoA + H2O (R07263, EC 4.1.3.36). Catalysed by naphthoate synthase: AXF12_00100.
Step 7: 1,4-Dihydroxy-2-naphthoyl-CoA <=> 1,4-Dihydroxy-2-naphthoate. 1,4-Dihydroxy-2-naphthoyl-CoA + H2O <=> 1,4-Dihydroxy-2-naphthoate + CoA (R07262, EC 3.1.2.28). Catalysed by 1,4-dihydroxy-2-naphthoyl-CoA hydrolase: AXF12_07260.
Step 8: 1,4-Dihydroxy-2-naphthoate + all-trans-Polyprenyl diphosphate <=> Demethylmenaquinol. all-trans-Polyprenyl diphosphate + 1,4-Dihydroxy-2-naphthoate <=> Demethylmenaquinol + Diphosphate + CO2 (R10757, EC 2.5.1.74). Catalysed by 1,4-dihydroxy-2-naphthoate polyprenyltransferase: AXF12_02385.
Step 9: Demethylmenaquinol <=> Menaquinol. Demethylmenaquinol + S-Adenosyl-L-methionine <=> Menaquinol + S-Adenosyl-L-homocysteine (R09736, EC 2.1.1.163). Catalysed by demethylmenaquinone methyltransferase / 2-methoxy-6-polyprenyl-1,4-benzoquinol methylase: AXF12_10750.

## Shikimate pathway, phosphoenolpyruvate + erythrose-4P => chorismate (module M00022, partly present)
Step 1: Phosphoenolpyruvate + D-Erythrose 4-phosphate <=> 2-Dehydro-3-deoxy-D-arabino-heptonate 7-phosphate. Reaction R01826. No gene is listed for this step.
Step 2: 2-Dehydro-3-deoxy-D-arabino-heptonate 7-phosphate <=> 3-Dehydroquinate. 2-Dehydro-3-deoxy-D-arabino-heptonate 7-phosphate <=> 3-Dehydroquinate + Orthophosphate (R03083, EC 4.2.3.4). Catalysed by 3-dehydroquinate synthase: AXF12_04760.
Step 3: 3-Dehydroquinate <=> 3-Dehydroshikimate. 3-Dehydroquinate <=> 3-Dehydroshikimate + H2O (R03084, EC 4.2.1.10). Catalysed by 3-dehydroquinate dehydratase II: AXF12_05050.
Step 4: 3-Dehydroshikimate <=> Shikimate. Reaction R02413. No gene is listed for this step.
Step 5: Shikimate <=> Shikimate 3-phosphate. ATP + Shikimate <=> ADP + Shikimate 3-phosphate (R02412, EC 2.7.1.71). Catalysed by shikimate kinase: AXF12_06340.
Step 6: Shikimate 3-phosphate <=> 5-O-(1-Carboxyvinyl)-3-phosphoshikimate. Phosphoenolpyruvate + Shikimate 3-phosphate <=> Orthophosphate + 5-O-(1-Carboxyvinyl)-3-phosphoshikimate (R03460, EC 2.5.1.19). Catalysed by 3-phosphoshikimate 1-carboxyvinyltransferase: AXF12_04160.
Step 7: 5-O-(1-Carboxyvinyl)-3-phosphoshikimate <=> Chorismate. 5-O-(1-Carboxyvinyl)-3-phosphoshikimate <=> Chorismate + Orthophosphate (R01714, EC 4.2.3.5). Catalysed by chorismate synthase: AXF12_09285.

## Glyoxylate cycle (module M00012, partly present)
Step 1: Acetyl-CoA + Oxaloacetate <=> Citrate. Citrate + CoA <=> Acetyl-CoA + H2O + Oxaloacetate (R00351, EC 2.3.3.1). Catalysed by citrate synthase: gltA (AXF12_10405).
Step 2: Citrate <=> cis-Aconitate. Citrate <=> cis-Aconitate + H2O (R01325, EC 4.2.1.3). Catalysed by aconitate hydratase: AXF12_02850.
Step 3: cis-Aconitate <=> Isocitrate. Isocitrate <=> cis-Aconitate + H2O (R01900, EC 4.2.1.3). Catalysed by aconitate hydratase: AXF12_02850.
Step 4: Isocitrate <=> Glyoxylate. Reaction R00479. No gene is listed for this step.
Step 5: Acetyl-CoA + Glyoxylate => (S)-Malate. Reaction R00472 or R00473 then R10612. No gene is listed for this step.
Step 6: (S)-Malate <=> Oxaloacetate. (S)-Malate + NAD+ <=> Oxaloacetate + NADH + H+ (R00342, EC 1.1.1.37). Catalysed by malate dehydrogenase: AXF12_09020.

## Pantothenate biosynthesis, valine/L-aspartate => pantothenate (module M00119, partly present)
Step 1: L-Valine <=> 3-Methyl-2-oxobutanoic acid. L-Valine + 2-Oxoglutarate <=> 3-Methyl-2-oxobutanoic acid + L-Glutamate (R01214, EC 2.6.1.42). Catalysed by branched-chain amino acid aminotransferase: AXF12_04840.
Step 2: 3-Methyl-2-oxobutanoic acid <=> 2-Dehydropantoate. 5,10-Methylenetetrahydrofolate + 3-Methyl-2-oxobutanoic acid + H2O <=> Tetrahydrofolate + 2-Dehydropantoate (R01226, EC 2.1.2.11). Catalysed by 3-methyl-2-oxobutanoate hydroxymethyltransferase: AXF12_09830.
Step 3: 2-Dehydropantoate <=> (R)-Pantoate. Reaction R02472. No gene is listed for this step.
Step 4: New starting compound: L-Aspartate <=> beta-Alanine. L-Aspartate <=> beta-Alanine + CO2 (R00489, EC 4.1.1.11). Catalysed by aspartate 1-decarboxylase: AXF12_06305.
Step 5: (R)-Pantoate + beta-Alanine <=> Pantothenate. ATP + (R)-Pantoate + beta-Alanine <=> AMP + Diphosphate + Pantothenate (R02473, EC 6.3.2.1). Catalysed by pantoate--beta-alanine ligase: AXF12_06695.

## Further reactions
(S)-3-Hydroxy-3-methylglutaryl-CoA <=> (R)-Mevalonate. (R)-Mevalonate + CoA + 2 NAD+ <=> (S)-3-Hydroxy-3-methylglutaryl-CoA + 2 NADH + 2 H+ (R02081, EC 1.1.1.88). Catalysed by hydroxymethylglutaryl-CoA reductase: AXF12_00735.
(R)-Mevalonate <=> (R)-5-Phosphomevalonate. ATP + (R)-Mevalonate <=> ADP + (R)-5-Phosphomevalonate (R02245, EC 2.7.1.36). Catalysed by mevalonate kinase: AXF12_00400.
Isopentenyl diphosphate <=> Dimethylallyl diphosphate (R01123, EC 5.3.3.2). Catalysed by isopentenyl-diphosphate Delta-isomerase: AXF12_08060.
(S)-3-Methyl-2-oxopentanoic acid <=> L-Isoleucine. L-Isoleucine + 2-Oxoglutarate <=> (S)-3-Methyl-2-oxopentanoic acid + L-Glutamate (R02199, EC 2.6.1.42). Catalysed by branched-chain amino acid aminotransferase: AXF12_04840.
Glycine <=> L-Serine. 5,10-Methylenetetrahydrofolate + Glycine + H2O <=> Tetrahydrofolate + L-Serine (R00945, EC 2.1.2.1). Catalysed by glycine hydroxymethyltransferase: glyA (AXF12_08100).
Hydroxypyruvate <=> D-Glycerate. D-Glycerate + NAD+ <=> Hydroxypyruvate + NADH + H+ (R01388, EC 1.1.1.29). Catalysed by glycerate dehydrogenase: AXF12_04240.
Glycine <=> Ammonia. Glycine + Tetrahydrofolate + NAD+ <=> 5,10-Methylenetetrahydrofolate + Ammonia + CO2 + NADH + H+ (R01221, EC 1.4.1.27). Catalysed by glycine cleavage system P protein (glycine dehydrogenase): AXF12_11165; dihydrolipoyl dehydrogenase: AXF12_05270, AXF12_08495; glycine cleavage system T protein (aminomethyltransferase): AXF12_04120; glycine cleavage system H protein: AXF12_04895.
2-Methoxy-6-all-trans-polyprenyl-1,4-benzoquinol <=> 5-Methoxy-2-methyl-3-(all-trans-polyprenyl)benzene-1,4-diol. S-Adenosyl-L-methionine + 2-Methoxy-6-all-trans-polyprenyl-1,4-benzoquinol <=> S-Adenosyl-L-homocysteine + 5-Methoxy-2-methyl-3-(all-trans-polyprenyl)benzene-1,4-diol (R09737, EC 2.1.1.201). Catalysed by demethylmenaquinone methyltransferase / 2-methoxy-6-polyprenyl-1,4-benzoquinol methylase: AXF12_10750.
D-Fructose 6-phosphate <=> D-Mannose 6-phosphate. D-Mannose 6-phosphate <=> D-Fructose 6-phosphate (R00772, EC 5.3.1.8). Catalysed by mannose-6-phosphate isomerase: AXF12_04220.
D-Mannose 6-phosphate <=> D-Mannose 1-phosphate (R01818, EC 5.4.2.8). Catalysed by phosphomannomutase: AXF12_06715.
D-Mannose 1-phosphate <=> GDP-mannose. GTP + D-Mannose 1-phosphate <=> Diphosphate + GDP-mannose (R00885, EC 2.7.7.13). Catalysed by mannose-1-phosphate guanylyltransferase: AXF12_06380.
D-Glyceraldehyde 3-phosphate + Pyruvate <=> 1-Deoxy-D-xylulose 5-phosphate. Pyruvate + D-Glyceraldehyde 3-phosphate <=> 1-Deoxy-D-xylulose 5-phosphate + CO2 (R05636, EC 2.2.1.7). Catalysed by 1-deoxy-D-xylulose-5-phosphate synthase: AXF12_10060.
Anthraniloyl-CoA <=> 2-Methylquinolin-4-ol. Anthraniloyl-CoA + 2 Malonyl-CoA <=> 2-Methylquinolin-4-ol + 3 CO2 + 3 CoA (R12049, EC 2.3.1.-). Catalysed by acyl carrier protein: AXF12_00805, AXF12_03810, AXF12_04350.
Indoleglycerol phosphate <=> Indole. Indoleglycerol phosphate <=> Indole + D-Glyceraldehyde 3-phosphate (R02340, EC 4.2.1.20). Catalysed by tryptophan synthase beta chain: AXF12_00275.
L-Methionine <=> S-Adenosyl-L-methionine. Orthophosphate + Diphosphate + S-Adenosyl-L-methionine <=> ATP + L-Methionine + H2O (R00177, EC 2.5.1.6). Catalysed by S-adenosylmethionine synthetase: AXF12_08720.
(R)-5-Diphosphomevalonate <=> Isopentenyl diphosphate. ATP + (R)-5-Diphosphomevalonate <=> ADP + Orthophosphate + Isopentenyl diphosphate + CO2 (R01121, EC 4.1.1.33). Catalysed by diphosphomevalonate decarboxylase: AXF12_00360.
ADP-glucose <=> Amylose. ADP-glucose + Amylose <=> ADP + Amylose (R02421, EC 2.4.1.21). Catalysed by starch synthase: AXF12_06690.
Amylose <=> Starch (R02110, EC 2.4.1.18). Catalysed by 1,4-alpha-glucan branching enzyme: AXF12_03000.
Ammonia <=> L-Glutamine. ATP + L-Glutamate + Ammonia <=> ADP + Orthophosphate + L-Glutamine (R00253, EC 6.3.1.2). Catalysed by glutamine synthetase: AXF12_09885.
L-Glutamine <=> Carbamoyl phosphate. 2 ATP + L-Glutamine + HCO3- + H2O <=> 2 ADP + Orthophosphate + L-Glutamate + Carbamoyl phosphate (R00575, EC 6.3.5.5). Catalysed by carbamoyl-phosphate synthase large subunit: AXF12_09600; carbamoyl-phosphate synthase small subunit: AXF12_04960.
Indoleglycerol phosphate <=> L-Tryptophan. L-Serine + Indoleglycerol phosphate <=> L-Tryptophan + D-Glyceraldehyde 3-phosphate + H2O (R02722, EC 4.2.1.20). Catalysed by tryptophan synthase beta chain: AXF12_00275.
Chorismate <=> Prephenate (R01715, EC 5.4.99.5). Catalysed by chorismate mutase: AXF12_09950.
Phenylpyruvate <=> L-Phenylalanine. L-Phenylalanine + 2-Oxoglutarate <=> Phenylpyruvate + L-Glutamate (R00694, EC 2.6.1.1). Catalysed by aspartate aminotransferase: AXF12_06075, AXF12_08020, AXF12_08285.
trans,trans-Farnesyl diphosphate <=> di-trans,poly-cis-Undecaprenyl diphosphate. trans,trans-Farnesyl diphosphate + 8 Isopentenyl diphosphate <=> di-trans,poly-cis-Undecaprenyl diphosphate + 8 Diphosphate (R06447, EC 2.5.1.31). Catalysed by undecaprenyl diphosphate synthase: AXF12_10435.
trans,trans-Farnesyl diphosphate <=> all-trans-Octaprenyl diphosphate. trans,trans-Farnesyl diphosphate + 5 Isopentenyl diphosphate <=> all-trans-Octaprenyl diphosphate + 5 Diphosphate (R09248, EC 2.5.1.90). Catalysed by octaprenyl-diphosphate synthase: AXF12_01105.
Acyl-carrier protein + Malonyl-CoA <=> Malonyl-[acyl-carrier protein]. Malonyl-CoA + Acyl-carrier protein <=> CoA + Malonyl-[acyl-carrier protein] (R01626, EC 2.3.1.39). Catalysed by [acyl-carrier-protein] S-malonyltransferase: AXF12_06260.
Acetyl-CoA <=> Malonyl-CoA. ATP + Acetyl-CoA + HCO3- <=> ADP + Orthophosphate + Malonyl-CoA (R00742, EC 6.4.1.2). Catalysed by acetyl-CoA carboxylase, biotin carboxylase subunit: AXF12_04370; acetyl-CoA carboxylase carboxyl transferase subunit alpha: AXF12_09850; acetyl-CoA carboxylase carboxyl transferase subunit beta: AXF12_00350; acetyl-CoA carboxylase biotin carboxyl carrier protein: AXF12_04365.
cis-beta-D-Glucosyl-2-hydroxycinnamate <=> cis-2-Hydroxycinnamate. cis-beta-D-Glucosyl-2-hydroxycinnamate + H2O <=> cis-2-Hydroxycinnamate + D-Glucose (R04998, EC 3.2.1.21). Catalysed by beta-glucosidase: AXF12_02735, AXF12_02740.
